Oxidative Phosphorylation in Homo sapiens
Subsystem of Model Exported from COBRA Toolbox (qLSLab/integrate), a genome-scale metabolic model of Homo sapiens. It holds 4 reactions and 49 genes.
The model file names no subsystems; reactions are grouped by the subsystem or pathway that their identifiers have in BiGG, VMH, KEGG or MetaCyc, so a group may be only a fragment of its pathway.

- ubiquinonem + FADH2m => ubiquinolm + FADm in the mitochondrion. Complex2, encoded by ETFDH and ETFB and ETFA.
- 2 ferricytochromeCm [mitochondrion] + ubiquinolm [mitochondrion] + 2 Hm [mitochondrion] => 2 ferrocytochromeCm [mitochondrion] + ubiquinonem [mitochondrion] + 4 Hc [cytoplasm]. Complex3, encoded by UQCRC1 and UQCR11 and UQCRC2 and UQCRB and UQCRQ and UQCRFS1 and UQCRH and CYC1 and UQCR10 and MT-CYB.
- 4 ferrocytochromeCm [mitochondrion] + 8 Hm [mitochondrion] + O2m [mitochondrion] => 4 ferricytochromeCm [mitochondrion] + 4 Hc [cytoplasm] + 2 H2Om [mitochondrion]. Complex4, encoded by COX7C and COX5B and COX6C and COX5A and MT-CO2 and MT-CO1 and MT-CO3 and (COX6A1 or COX6A2) and (COX7A2 or COX7A1) and (COX6B1 or COX6B2) and (COX4I2 or COX4I1) and (COX7B or COX7B2) and (COX8A or COX8C).
- ADPm [mitochondrion] + 4 Hc [cytoplasm] + Pim [mitochondrion] => ATPm [mitochondrion] + 3 Hm [mitochondrion] + H2Om [mitochondrion]. ATPsynthase, encoded by ATP5F1D and ATP5F1B and ATP5PB and ATP5F1E and ATP5F1A and ATP5PF and ATP5F1C and ATP5MG and ATP5PD and ATP5ME and MT-ATP6 and MT-ATP8 and ATP5MF and ATP5PO and (ATP5MC2 or ATP5MC3 or ATP5MC1).